A KEGG organism pathway
Organism: Cyanobacterium endosymbiont of Epithemia turgida (Prokaryotes > Bacteria > Cyanobacteriota > unclassified Cyanobacteria)
Genes are placed on KEGG's reference pathway by orthology. The organism may not use every step.

Reactions
- di-trans,poly-cis-Undecaprenyl diphosphate => di-trans,poly-cis-Undecaprenyl phosphate. di-trans,poly-cis-Undecaprenyl diphosphate + H2O <=> di-trans,poly-cis-Undecaprenyl phosphate + Orthophosphate (R05627, EC 3.6.1.27). Catalysed by undecaprenyl-diphosphatase: bacA (ETSB_0095).
- UDP-N-acetyl-D-glucosamine + di-trans,poly-cis-Undecaprenyl phosphate => N-Acetyl-alpha-D-glucosaminyl-diphospho-ditrans,octacis-undecaprenol. UDP-N-acetyl-D-glucosamine + di-trans,poly-cis-Undecaprenyl phosphate <=> N-Acetyl-alpha-D-glucosaminyl-diphospho-ditrans,octacis-undecaprenol + UMP (R12859, EC 2.7.8.33). Catalysed by UDP-GlcNAc:undecaprenyl-phosphate/decaprenyl-phosphate GlcNAc-1-phosphate transferase: ETSB_1875.
- N-Acetyl-alpha-D-glucosaminyl-diphospho-ditrans,octacis-undecaprenol + UDP-N-acetyl-D-mannosamine => N-Acetyl-beta-D-mannosaminyl-(1->4)-N-acetyl-alpha-D-glucosaminyl-diphospho-ditrans,octacis-undecaprenol. UDP-N-acetyl-D-mannosamine + N-Acetyl-alpha-D-glucosaminyl-diphospho-ditrans,octacis-undecaprenol <=> N-Acetyl-beta-D-mannosaminyl-(1->4)-N-acetyl-alpha-D-glucosaminyl-diphospho-ditrans,octacis-undecaprenol + UDP (R06129, EC 2.4.1.187). Catalysed by N-acetylglucosaminyldiphosphoundecaprenol N-acetyl-beta-D-mannosaminyltransferase: rffM (ETSB_0766).

Other genes on the map
- ETSB_0881: cell envelope-like transcriptional attenuator [K01005; EC 2.7.8.-]
- ETSB_0025: cell envelope-related transcriptional attenuator [K01005; EC 2.7.8.-]

Name of this pathway: Teichoic acid biosynthesis - Cyanobacterium endosymbiont of Epithemia turgida
KEGG pathway ceo00552
Class: Metabolism > Glycan biosynthesis and metabolism
